formaldehyde assimilation II (assimilatory RuMP Cycle) in Phocaeicola dorei DSM 17855
Subsystem of Generated by homology with MetaCyc database (JunGeng/Microbiota-D3), a genome-scale metabolic model of Phocaeicola dorei DSM 17855. It holds 6 reactions and 9 genes.

1. fructose-bisphosphate aldolase;fructose-1,6-bisphosphate aldolase;D-fructose-1,6-bisphosphate D-glyceraldehyde-3-phosphate-lyase (glycerone-phosphate-forming);fructose bisphosphate aldolase;D-fructose 1,6-bisphosphate aldolase, EC 4.1.2.13
   beta-D-fructose 1,6-bisphosphate <=> glycerone phosphate + D-glyceraldehyde 3-phosphate  (system)
   Genes: GKD17_RS07105 [WP_004295283.1] or GKD17_RS03065 [WP_007836337.1]

2. transketolase;D-fructose 6-phosphate:D-glyceraldehyde-3-phosphate glycolaldehydetransferase, EC 2.2.1.1
   D-erythrose 4-phosphate + D-xylulose 5-phosphate <=> beta-D-fructofuranose 6-phosphate + D-glyceraldehyde 3-phosphate  (system)
   Genes: GKD17_RS18055 [WP_007830962.1] or GKD17_RS11155 [WP_007835528.1] or GKD17_RS04980 [WP_007837185.1]

3. 6-phosphofructokinase;6-phosphofructose kinase, EC 2.7.1.11
   ATP + beta-D-fructofuranose 6-phosphate => ADP + beta-D-fructose 1,6-bisphosphate + H+  (system)
   Genes: pfkA [WP_004295279.1] or pfkA [WP_005845845.1] or pfkA [WP_005845888.1] or GKD17_RS21675 [WP_007833852.1]

4. transketolase;sedoheptulose-7-phosphate:D-glyceraldehyde-3-phosphate glycoaldehyde transferase, EC 2.2.1.1
   Sedoheptulose7-phosphate + D-glyceraldehyde 3-phosphate <=> ribose-5-phosphate + D-xylulose 5-phosphate  (system)
   Genes: GKD17_RS18055 [WP_007830962.1] or GKD17_RS11155 [WP_007835528.1] or GKD17_RS04980 [WP_007837185.1]

5. ribose-5-phosphate isomerase;ribose-5-phosphate isomerase A;ribose 5-phosphate isomerase, EC 5.3.1.6
   ribose-5-phosphate <=> D-ribulose 5-phosphate  (system)
   Genes: rpiB [WP_007837184.1]

6. ribulose-phosphate 3-epimerase;ribulose phosphate 3-epimerase;pentose-5-phosphate 3-epimerase, EC 5.1.3.1
   D-ribulose 5-phosphate <=> D-xylulose 5-phosphate  (system)
   Genes: rpe [WP_007831790.1]